Tryptophan metabolism in Escherichia coli KTE67
Subsystem of AGORA2 Escherichia coli KTE67, a genome-scale metabolic model of Escherichia coli KTE67, version 2.01. It holds 18 reactions and 28 genes.

reaction | equation | compartment | EC | gene rule | PMID
5-Hydroxy-L-Tryptophan Decarboxy-Lyase | 5-hydroxy-L-tryptophan + proton => Carbon dioxide + Serotonin | cytosol | 4.1.1.28 | A1U7_RS20745 or WP_001005579.1 | -
5-Hydroxykynurenamine Decarboxy-Lyase | 5-hydroxykynurenine + proton => 5-Hydroxykynurenamine + Carbon dioxide | cytosol | 4.1.1.28 | WP_001005579.1 or A1U7_RS20745 | -
Acetyl Coenzyme A C-Acetyltransferase | 2 Acetyl-CoA <=> Acetoacetyl-CoA + Coenzyme A | cytosol | 2.3.1.9 | (WP_000531944.1 or A1U7_RS07600 or A1U7_RS21310 or WP_000438745.1 or A1U7_RS06820) or (WP_000656011.1 or A1U7_RS04610 or A1U7_RS07600 or A1U7_RS21310 or WP_001560635.1 or A1U7_RS06820) | -
anthranilate synthase | chorismate + L-glutamine => anthranilate + L-glutamate + proton + Pyruvate | cytosol | 4.1.3.27 | 1182674.3.2224_1.peg | -
anthranilate phosphoribosyltransferase | anthranilate + 5-Phospho-alpha-D-ribose 1-diphosphate => Diphosphate + N-(5-Phospho-D-ribosyl)anthranilate | cytosol | 2.4.2.18 | 1182674.3.2223_5.peg | -
phosphoribosylanthranilate isomerase | N-(5-Phospho-D-ribosyl)anthranilate <=> 1-(2-Carboxyphenylamino)-1-deoxy-D-ribulose 5-phosphate | cytosol | 5.3.1.24 | 1182674.3.2222_9_6.peg | -
indole-3-glycerol-phosphate synthase | 1-(2-Carboxyphenylamino)-1-deoxy-D-ribulose 5-phosphate + proton => C-(3-Indolyl)-glycerol 3-phosphate + Carbon dioxide + Water | cytosol | 4.1.1.48 | 1182674.3.2222_9_6.peg | -
tryptophan synthase (indoleglycerol phosphate) | C-(3-Indolyl)-glycerol 3-phosphate + L-serine => Glyceraldehyde 3-phosphate + Water + L-tryptophan | cytosol | 4.2.1.20 | 1182674.3.2220_10.peg or 1182674.3.2221_11.peg | -
(1S,2R)-1-C-(indol-3-yl)glycerol 3-phosphate | C-(3-Indolyl)-glycerol 3-phosphate <=> Glyceraldehyde 3-phosphate + Indole | cytosol | 4.2.1.20 | (A1U7_RS12140 and A1U7_RS12135) or A1U7_RS16635 | -
tryptophan synthase (indole) | Indole + L-serine => Water + L-tryptophan | cytosol | 4.2.1.122, 4.2.1.20 | (A1U7_RS12135 and A1U7_RS12140) or A1U7_RS16635 | -
L-Tryptophan Decarboxy-Lyase | proton + L-tryptophan => Carbon dioxide + Tryptamine | cytosol | 4.1.1.28 | A1U7_RS20745 or WP_001005579.1 | -
Tryptophan 2-monooxygenase | O2 + L-tryptophan => Carbon dioxide + Water + Indole-3-acetamide | cytosol | 1.13.12.3 | - | -
Tryptophanase (L-tryptophan) irreversible | Water + L-tryptophan => Indole + Ammonium + Pyruvate | cytosol | - | - | -
anthranilate synthase 2 | chorismate + Ammonium => anthranilate + Water + proton + Pyruvate | cytosol | 4.1.3.27 | (A1U7_RS12120 and A1U7_RS12125) or (A1U7_RS16745 or WP_000052186.1) | -
5-(2-Formylethyl)-4,6-dihydroxypicolinate: NADP+ Oxidoreductase | 5-(beta-Formylethyl)-4,6-dihydroxypicolinate + Water + Nicotinamide adenine dinucleotide phosphate <=> 5-(beta-Carboxyethyl)-4,6-dihydroxypicolinate + 2 proton + Nicotinamide adenine dinucleotide phosphate - reduced | cytosol | - | WP_001289179.1 or WP_000799949.1 or A1U7_RS00880 | -
5-(2-Formylethyl)-4,6-dihydroxypicolinate: NAD+ Oxidoreductase | 5-(beta-Formylethyl)-4,6-dihydroxypicolinate + Water + Nicotinamide adenine dinucleotide <=> 5-(beta-Carboxyethyl)-4,6-dihydroxypicolinate + 2 proton + Nicotinamide adenine dinucleotide - reduced | cytosol | - | A1U7_RS00880 or WP_000799949.1 or WP_001289179.1 | -
Catalase | 2 3-hydroxyanthranilate + 4 O2 => Cinnavalininate + 2 Hydrogen peroxide + 4 proton + 2 superoxide | cytosol | 1.11.1.6 | A1U7_RS20810 or A1U7_RS10295 | -
Picolinic Acid Decarboxylase | cis,cis-2-amino-3-(3-oxoprop-1-enyl)but-2-enedioate + proton => 2-aminomuconate 6-semialdehyde(1-) + Carbon dioxide | cytosol | 4.1.1.45 | WP_001304925.1 | -

Genes: A1U7_RS20745, WP_001005579.1, WP_000531944.1, A1U7_RS07600, A1U7_RS21310, WP_000438745.1, A1U7_RS06820, WP_000656011.1, A1U7_RS04610, WP_001560635.1, 1182674.3.2223_5.peg, 1182674.3.2224_1.peg, A1U7_RS12120, A1U7_RS12125, A1U7_RS16745, WP_000052186.1, WP_001289179.1, WP_000799949.1, A1U7_RS00880, A1U7_RS20810, A1U7_RS10295, 1182674.3.2222_9_6.peg, WP_001304925.1, 1182674.3.2220_10.peg, 1182674.3.2221_11.peg, A1U7_RS12135, A1U7_RS12140, A1U7_RS16635